PEP-dependent transporter in an organism or community that the file does not name
Subsystem of GCF_042847175.1 (pascalaldo/bigg_models_data), a genome-scale metabolic model of an organism or community that the file does not name. It holds 6 reactions and 25 genes.
The model file names no subsystems; reactions are grouped by the subsystem or pathway that their identifiers have in BiGG, VMH, KEGG or MetaCyc, so a group may be only a fragment of its pathway.

1. CELLBpts_2
   Cellobiose [extracellular space] + 2 H+ [cytosol] + Phosphoenolpyruvate [cytosol] -> Cellobiose 6 phosphate C12H21O14P [cytosol] + Pyruvate [cytosol]
   Genes: CLOINNGCF_042847175_09570 or CLOINNGCF_042847175_21155 or (CLOINNGCF_042847175_02610 and CLOINNGCF_042847175_09470 and CLOINNGCF_042847175_09510) or (CLOINNGCF_042847175_02610 and CLOINNGCF_042847175_14010 and CLOINNGCF_042847175_14015) or (CLOINNGCF_042847175_09565 and CLOINNGCF_042847175_09570 and CLOINNGCF_042847175_15805)

2. DACHpts
   Diacetylchitobiose [extracellular space] + Phosphoenolpyruvate [cytosol] -> Diacetylchitobiose-6-phosphate [cytosol] + Pyruvate [cytosol]
   Genes: CLOINNGCF_042847175_20480 and CLOINNGCF_042847175_20485 and CLOINNGCF_042847175_20490

3. FUCpts
   L-fuculose [extracellular space] + Phosphoenolpyruvate [cytosol] -> L-Fuculose 1-phosphate [cytosol] + Pyruvate [cytosol]

4. GLCADpts
   Alpha D-glucose [extracellular space] + Phosphoenolpyruvate [cytosol] -> Alpha-D-glucose 6 phosphate [cytosol] + Pyruvate [cytosol]
   Genes: CLOINNGCF_042847175_01915 or CLOINNGCF_042847175_01930 or CLOINNGCF_042847175_03380 or CLOINNGCF_042847175_09210 or (CLOINNGCF_042847175_01930 and CLOINNGCF_042847175_03370)

5. D-sorbitol transport via PEP:Pyr PTS (SBTpts)
   Phosphoenolpyruvate [cytosol] + D-Sorbitol [extracellular space] -> Pyruvate [cytosol] + D-Sorbitol 6-phosphate [cytosol]
   Genes: (CLOINNGCF_042847175_01305 and CLOINNGCF_042847175_04670) or (CLOINNGCF_042847175_10110 and CLOINNGCF_042847175_20645 and CLOINNGCF_042847175_20650) or (CLOINNGCF_042847175_10140 and CLOINNGCF_042847175_20640 and CLOINNGCF_042847175_20645 and CLOINNGCF_042847175_20650)

6. TGTpts
   Phosphoenolpyruvate [cytosol] + Tagatose [extracellular space] -> Pyruvate [cytosol] + D-Tagatose 6-phosphate [cytosol]
   Genes: CLOINNGCF_042847175_05415